# Purine metabolism - Microbacterium sp. Clip185
KEGG pathway mcli00230
Organism: Microbacterium sp. Clip185 (Prokaryotes > Bacteria > Actinomycetota > Microbacterium)
The steps and any description are KEGG's general ones. This genome's genes are matched to them by orthology.
Only part of this genome's gene assignments is listed here.
Class: Metabolism > Nucleotide metabolism

[De novo purine biosynthesis, PRPP + glutamine => IMP (module M00048, complete in this genome)]
Step 1: 5-Phospho-alpha-D-ribose 1-diphosphate + L-Glutamine => 5-Phosphoribosylamine. 5-Phosphoribosylamine + Diphosphate + L-Glutamate <=> L-Glutamine + 5-Phospho-alpha-D-ribose 1-diphosphate + H2O (R01072, EC 2.4.2.14). Catalysed by amidophosphoribosyltransferase: purF (PQV94_15125).
Step 2: 5-Phosphoribosylamine => 5'-Phosphoribosylglycinamide. Reaction R04144.
Step 3: 5'-Phosphoribosylglycinamide => 5'-Phosphoribosyl-N-formylglycinamide. Reaction R04325 or R06974.
Step 4: 5'-Phosphoribosyl-N-formylglycinamide => 2-(Formamido)-N1-(5'-phosphoribosyl)acetamidine. ATP + 5'-Phosphoribosyl-N-formylglycinamide + L-Glutamine + H2O <=> ADP + Orthophosphate + 2-(Formamido)-N1-(5'-phosphoribosyl)acetamidine + L-Glutamate (R04463, EC 6.3.5.3). Catalysed by phosphoribosylformylglycinamidine synthase subunit PurS: purS (PQV94_15240); phosphoribosylformylglycinamidine synthase subunit PurQ / glutaminase: purQ (PQV94_15245); phosphoribosylformylglycinamidine synthase subunit PurL: purL (PQV94_15695).
Step 5: 2-(Formamido)-N1-(5'-phosphoribosyl)acetamidine => Aminoimidazole ribotide. ATP + 2-(Formamido)-N1-(5'-phosphoribosyl)acetamidine <=> ADP + Orthophosphate + Aminoimidazole ribotide (R04208, EC 6.3.3.1). Catalysed by phosphoribosylformylglycinamidine cyclo-ligase: purM (PQV94_15130).
Step 6: Aminoimidazole ribotide => 5-Carboxyamino-1-(5-phospho-D-ribosyl)imidazole. Reaction R07404.
Step 7: 5-Carboxyamino-1-(5-phospho-D-ribosyl)imidazole <=> 1-(5-Phospho-D-ribosyl)-5-amino-4-imidazolecarboxylate. Reaction R07405.
Step 8: 1-(5-Phospho-D-ribosyl)-5-amino-4-imidazolecarboxylate <=> 1-(5'-Phosphoribosyl)-5-amino-4-(N-succinocarboxamide)-imidazole. Reaction R04591.
Step 9: 1-(5'-Phosphoribosyl)-5-amino-4-(N-succinocarboxamide)-imidazole <=> 1-(5'-Phosphoribosyl)-5-amino-4-imidazolecarboxamide. 1-(5'-Phosphoribosyl)-5-amino-4-(N-succinocarboxamide)-imidazole <=> Fumarate + 1-(5'-Phosphoribosyl)-5-amino-4-imidazolecarboxamide (R04559, EC 4.3.2.2). Catalysed by adenylosuccinate lyase: purB (PQV94_00410).
Step 10: 1-(5'-Phosphoribosyl)-5-amino-4-imidazolecarboxamide => 1-(5'-Phosphoribosyl)-5-formamido-4-imidazolecarboxamide. 10-Formyltetrahydrofolate + 1-(5'-Phosphoribosyl)-5-amino-4-imidazolecarboxamide <=> Tetrahydrofolate + 1-(5'-Phosphoribosyl)-5-formamido-4-imidazolecarboxamide (R04560, EC 2.1.2.3). Catalysed by phosphoribosylaminoimidazolecarboxamide formyltransferase / IMP cyclohydrolase: purH (PQV94_03665).
Step 11: 1-(5'-Phosphoribosyl)-5-formamido-4-imidazolecarboxamide <=> IMP. IMP + H2O <=> 1-(5'-Phosphoribosyl)-5-formamido-4-imidazolecarboxamide (R01127, EC 3.5.4.10). Catalysed by phosphoribosylaminoimidazolecarboxamide formyltransferase / IMP cyclohydrolase: purH.

[Adenine ribonucleotide biosynthesis, IMP => ADP,ATP (module M00049, complete in this genome)]
Step 1: IMP => N6-(1,2-Dicarboxyethyl)-AMP. Reaction R01135.
Step 2: N6-(1,2-Dicarboxyethyl)-AMP => AMP. N6-(1,2-Dicarboxyethyl)-AMP <=> Fumarate + AMP (R01083, EC 4.3.2.2). Catalysed by adenylosuccinate lyase: purB.
Step 3: AMP <=> ADP. Reaction R00127 or R00333.
Step 4: ADP <=> ATP. ATP + NDP <=> ADP + Nucleoside triphosphate (R00331, EC 2.7.4.6). Catalysed by nucleoside-diphosphate kinase: ndk (PQV94_06615).

[Deoxyribonucleotide biosynthesis, ADP/GDP/CDP/UDP => dATP/dGTP/dCTP/dUTP (module M00053, partly present)]
Step 1: ADP => dADP. dADP + Thioredoxin disulfide + H2O <=> Thioredoxin + ADP (R02017, EC 1.17.4.1). Catalysed by ribonucleoside-diphosphate reductase alpha chain: nrdE (PQV94_10930).
Step 2: dADP <=> dATP. ATP + dADP <=> ADP + dATP (R01137, EC 2.7.4.6). Catalysed by nucleoside-diphosphate kinase: ndk.
Step 3: New starting compound: GDP => dGDP. dGDP + Thioredoxin disulfide + H2O <=> GDP + Thioredoxin (R02019, EC 1.17.4.1). Catalysed by ribonucleoside-diphosphate reductase alpha chain: nrdE.
Step 4: dGDP <=> dGTP. ATP + dGDP <=> ADP + dGTP (R01857, EC 2.7.4.6). Catalysed by nucleoside-diphosphate kinase: ndk.
Step 5: New starting compound: CDP => dCDP. dCDP + Thioredoxin disulfide + H2O <=> Thioredoxin + CDP (R02024, EC 1.17.4.1). Catalysed by ribonucleoside-diphosphate reductase alpha chain: nrdE.
Step 6: dCDP => dCTP. ATP + dCDP <=> ADP + dCTP (R02326, EC 2.7.4.6). Catalysed by nucleoside-diphosphate kinase: ndk.
Step 7: New starting compound: UDP => dUDP. dUDP + Thioredoxin disulfide + H2O <=> Thioredoxin + UDP (R02018, EC 1.17.4.1). Catalysed by ribonucleoside-diphosphate reductase alpha chain: nrdE.
Step 8: dUDP => dUTP. ATP + dUDP <=> ADP + dUTP (R02331, EC 2.7.4.6). Catalysed by nucleoside-diphosphate kinase: ndk.

[Further reactions]
* Urate => 5-Hydroxyisourate. Urate + NADH + H+ + Oxygen <=> 5-Hydroxyisourate + NAD+ + H2O (R09514, EC 1.14.13.113). Catalysed by FAD-dependent urate hydroxylase: hpxO (PQV94_06380).
* 5-Hydroxyisourate => 5-Hydroxy-2-oxo-4-ureido-2,5-dihydro-1H-imidazole-5-carboxylate. 5-Hydroxyisourate + H2O <=> 5-Hydroxy-2-oxo-4-ureido-2,5-dihydro-1H-imidazole-5-carboxylate (R06601, EC 3.5.2.17). Catalysed by 5-hydroxyisourate hydrolase: uraH (PQV94_15495).
* GDP <=> GTP. ATP + GDP <=> ADP + GTP (R00330, EC 2.7.4.6). Catalysed by nucleoside-diphosphate kinase: ndk.
* Guanosine <=> Guanine. Guanosine + Orthophosphate <=> Guanine + alpha-D-Ribose 1-phosphate (R02147, EC 2.4.2.15). Catalysed by guanosine phosphorylase: PQV94_15325.
* Adenine => Hypoxanthine. Adenine + H2O <=> Hypoxanthine + Ammonia (R01244, EC 3.5.4.2). Catalysed by adenine deaminase: add (PQV94_14570), add (PQV94_15395), add (PQV94_15405), add (PQV94_15445).
* Hypoxanthine => IMP. IMP + Diphosphate <=> Hypoxanthine + 5-Phospho-alpha-D-ribose 1-diphosphate (R01132, EC 2.4.2.8). Catalysed by hypoxanthine phosphoribosyltransferase: hpt (PQV94_14755).
* Xanthine => Xanthosine 5'-phosphate. Xanthosine 5'-phosphate + Diphosphate <=> Xanthine + 5-Phospho-alpha-D-ribose 1-diphosphate (R02142, EC 2.4.2.8). Catalysed by hypoxanthine phosphoribosyltransferase: hpt.
* GMP => IMP. IMP + Ammonia + NADP+ <=> GMP + NADPH + H+ (R01134, EC 1.7.1.7). Catalysed by GMP reductase: PQV94_04540.
* Guanine => GMP. GMP + Diphosphate <=> Guanine + 5-Phospho-alpha-D-ribose 1-diphosphate (R01229, EC 2.4.2.8). Catalysed by hypoxanthine phosphoribosyltransferase: hpt.
* dGTP => dGMP. dGTP + H2O <=> dGMP + Diphosphate (R01855, EC 3.6.1.-). Catalysed by XTP/dITP diphosphohydrolase: rdgB (PQV94_09545).
* N6-Succino-2-amino-2'-deoxyadenylate => dZMP. N6-Succino-2-amino-2'-deoxyadenylate <=> dZMP + Fumarate (R12851, EC 4.3.2.2). Catalysed by adenylosuccinate lyase: purB.
* dZDP => dZTP. dZDP + ATP <=> dZTP + ADP (R12853, EC 2.7.4.6). Catalysed by nucleoside-diphosphate kinase: ndk.
* IDP <=> ITP. ATP + IDP <=> ADP + ITP (R00722, EC 2.7.4.6). Catalysed by nucleoside-diphosphate kinase: ndk.
* ITP => IMP. ITP + H2O <=> IMP + Diphosphate (R00720, EC 3.6.1.66). Catalysed by XTP/dITP diphosphohydrolase: rdgB.
* alpha-D-Ribose 1-phosphate <=> D-Ribose 5-phosphate (R01057, EC 5.4.2.2). Catalysed by phosphoglucomutase: pgm (PQV94_02415).
* XTP => Xanthosine 5'-phosphate. XTP + H2O <=> Xanthosine 5'-phosphate + Diphosphate (R02720, EC 3.6.1.66). Catalysed by XTP/dITP diphosphohydrolase: rdgB.
* dIDP <=> dITP. ATP + dIDP <=> ADP + dITP (R03530, EC 2.7.4.6). Catalysed by nucleoside-diphosphate kinase: ndk.
* dITP => 2'-Deoxyinosine 5'-phosphate. dITP + H2O <=> 2'-Deoxyinosine 5'-phosphate + Diphosphate (R03531, EC 3.6.1.66). Catalysed by XTP/dITP diphosphohydrolase: rdgB.

[Modules complete in this genome]
* De novo purine biosynthesis, PRPP + glutamine => IMP (M00048)
* Adenine ribonucleotide biosynthesis, IMP => ADP,ATP (M00049)
